Pyrimidine metabolism in Faecalitalea cylindroides (metagenomic species pangenome msp_0698)
Subsystem of Gut microbiome atlas model msp_0698, a genome-scale metabolic model of Faecalitalea cylindroides (metagenomic species pangenome msp_0698). It holds 41 reactions.
The model file names no subsystems; reactions are grouped by the subsystem or pathway that their identifiers have in BiGG, VMH, KEGG or MetaCyc, so a group may be only a fragment of its pathway.

- H2O + CMP → Phosphate + H+ + Cytidine in the cytosol. Cytidine-5'-monophosphate phosphohydrolase (EC 3.1.3.5, 3.1.3.5), no gene assigned.
- ATP + Cytidine → ADP + CMP in the cytosol. ATP:cytidine 5'-phosphotransferase (EC 2.7.1.48), no gene assigned.
- UTP + Cytidine → UDP + CMP in the cytosol. UTP:cytidine 5'-phosphotransferase (EC 2.7.1.48), no gene assigned.
- GTP + Cytidine → GDP + CMP in the cytosol. GTP:cytidine 5'-phosphotransferase (EC 2.7.1.48), no gene assigned.
- ITP + Cytidine → CMP + IDP in the cytosol. ITP:cytidine 5'-phosphotransferase (EC 2.7.1.48), no gene assigned.
- H2O + H+ + Cytidine → NH3 + Uridine in the cytosol. Cytidine aminohydrolase (EC 3.5.4.5), no gene assigned.
- ATP + Uridine → ADP + UMP in the cytosol. ATP:uridine 5'-phosphotransferase (EC 2.7.1.48), no gene assigned.
- ATP + UMP ⇌ ADP + UDP in the cytosol. ATP:nucleoside-phosphate phosphotransferase (EC 2.7.4.4, 2.7.4.14, 2.7.4.22, 2.7.4.-), no gene assigned.
- H2O + UMP → Phosphate + H+ + Uridine in the cytosol. Uridine 5'-monophosphate phosphohydrolase (EC 3.1.3.5, 3.1.3.5), no gene assigned.
- UTP + Uridine → UDP + UMP in the cytosol. UTP:uridine 5'-phosphotransferase (EC 2.7.1.48), no gene assigned.
- H+ + Orotidylic acid ⇌ CO2 + UMP in the cytosol. Orotidine-5'-phosphate carboxy-lyase (EC 4.1.1.23), no gene assigned.
- GTP + Uridine → GDP + UMP in the cytosol. GTP:uridine 5'-phosphotransferase (EC 2.7.1.48), no gene assigned.
- ITP + Uridine → IDP + UMP in the cytosol. ITP:uridine 5'-phosphotransferase (EC 2.7.1.48), no gene assigned.
- dGTP + Uridine → UMP + dGDP in the cytosol. dGTP:uridine 5'-phosphotransferase (EC 2.7.1.48), no gene assigned.
- Uridine + dUTP → UMP + dUDP in the cytosol. dUTP:uridine 5'-phosphotransferase (EC 2.7.1.48), no gene assigned.
- ATP + dUMP ⇌ ADP + dUDP in the cytosol. ATP:dTMP phosphotransferase (EC 2.7.4.4, 2.7.4.9), no gene assigned.
- dGTP + Cytidine → CMP + dGDP in the cytosol. dGTP:cytidine 5'-phosphotransferase (EC 2.7.1.48), no gene assigned.
- dUTP + Cytidine → CMP + dUDP in the cytosol. dUTP:cytidine 5'-phosphotransferase (EC 2.7.1.48), no gene assigned.
- ATP + CMP ⇌ ADP + CDP in the cytosol. ATP:CMP phosphotransferase (EC 2.7.4.14), no gene assigned.
- H2O + 2 ATP + L-Glutamine + H2CO3 → 2 ADP + Phosphate + L-Glutamate + H+ + Carbamoylphosphate in the cytosol. Carbon-dioxide:L-glutamine amido-ligase (ADP-forming, (EC 6.3.5.5), no gene assigned.
- L-Aspartate + Carbamoylphosphate → Phosphate + 2 H+ + N-Carbamoyl-L-aspartate in the cytosol. Carbamoyl-phosphate:L-aspartate carbamoyltransferase (EC 2.1.3.2), no gene assigned.
- H2O + S-Dihydroorotate ⇌ H+ + N-Carbamoyl-L-aspartate in the cytosol. (S)-Dihydroorotate amidohydrolase (EC 3.5.2.3), no gene assigned.
- NADH + H+ + Orotate → NAD + S-Dihydroorotate in the cytosol. (S)-Dihydroorotate:(acceptor) oxidoreductase (EC 1.3.1.14, 1.3.99.11, 1.3.3.2), no gene assigned.
- PRPP + Orotate → PPi + Orotidylic acid in the cytosol. Orotidine-5'-phosphate:pyrophosphate phosphoribosyltransferase (EC 2.4.2.10), no gene assigned.
- ATP + dTMP ⇌ ADP + dTDP in the cytosol. ATP:dTMP phosphotransferase (EC 2.7.4.12, 2.7.4.9), no gene assigned.
- H2O + H+ + Deoxycytidine → NH3 + Deoxyuridine in the cytosol. Deoxycytidine aminohydrolase (EC 3.5.4.14, 3.5.4.5), no gene assigned.
- ATP + Deoxyuridine → ADP + dUMP in the cytosol. ATP:deoxyuridine 5'-phosphotransferase (EC 2.7.1.21), no gene assigned.
- H2O + dUMP → Phosphate + H+ + Deoxyuridine in the cytosol. 5'-nucleotidase (dUMP) (EC 3.1.3.5, 3.1.3.5), no gene assigned.
- Phosphate + H+ + Deoxyuridine ⇌ Uracil + deoxyribose-1-phosphate in the cytosol. deoxyuridine:orthophosphate 2-deoxy-D-ribosyltransferase (EC 2.4.2.1, 2.4.2.4, 2.4.2.23, 2.4.2.2), no gene assigned.
- Uracil + PRPP → PPi + UMP in the cytosol. UMP:pyrophosphate phosphoribosyltransferase (EC 2.4.2.9), no gene assigned.
- H2O + 2',3'-Cyclic UMP → 3'-UMP in the cytosol. 2',3'-Cyclic UMP 3'-nucleotidohydrolase (EC 3.1.4.16), no gene assigned.
- H2O + 3'-UMP → Phosphate + H+ + Uridine in the cytosol. Uridine 3'-monophosphate phosphohydrolase (EC 3.1.3.6), no gene assigned.
- H2O + 2',3'-Cyclic CMP → 3'-CMP in the cytosol. 2',3'-Cyclic CMP 3'-nucleotidohydrolase (EC 3.1.4.16), no gene assigned.
- H2O + 3'-CMP → Phosphate + H+ + Cytidine in the cytosol. Cytidine 3'-phosphate phosphohydrolase (EC 3.1.3.6), no gene assigned.
- NADP + trdrd → NADPH + H+ + trdox in the cytosol. TRDR (EC 1.6.4.5, 1.8.1.9), no gene assigned.
- UDP + trdrd → H2O + dUDP + trdox in the cytosol. 2'-Deoxyuridine 5'-diphosphate:oxidized-thioredoxin (EC 1.17.4.1), no gene assigned.
- H2O + CTP + H+ → NH3 + UTP in the cytosol. CTP aminohydrolase (EC 3.5.4.13), no gene assigned.
- ATP + NH3 + UTP ⇌ ADP + Phosphate + CTP + 2 H+ in the cytosol. UTP:ammonia ligase(ADP-forming) (EC 6.3.4.2), no gene assigned.
- H2O + ATP + L-Glutamine + UTP → ADP + Phosphate + L-Glutamate + CTP + 2 H+ in the cytosol. UTP:ammonia ligase(ADP-forming) (EC 6.3.4.2), no gene assigned.
- UTP + trdrd → H2O + dUTP + trdox in the cytosol. Ribonucleotide reductase: UTP (EC 1.17.4.2), no gene assigned.
- H2O + dUTP → PPi + dUMP in the cytosol. dUTP nucleotidohydrolase (EC 3.6.1.19, 3.6.1.23), no gene assigned.